One subsystem of AGORA2 Vibrio fluvialis I21563, a genome-scale metabolic model of Vibrio fluvialis I21563, version 2.01: 18 reactions and 7 genes.

1. Hydrolysis of L-alanyl-L-aspartate, EC 3.4.11.23
   L-alanyl-L-aspartate + Water ⇌ L-alanine + L-aspartate  (cytosol)
   Genes: ((g.210315.CDS.2190)) or ((g.210315.CDS.845)) or ((g.210315.CDS.2831)) or ((g.210315.CDS.2892)) or ((g.210315.CDS.3909 or g.210315.CDS.299)) or ((g.210315.CDS.1084)) or ((g.210315.CDS.299 or g.210315.CDS.3909))

2. Hydrolysis of L-alanyl-L-glutamine, EC 3.4.11.23
   L-alanyl-L-glutamine + Water ⇌ L-alanine + L-glutamine  (cytosol)
   Genes: ((g.210315.CDS.2190)) or ((g.210315.CDS.845)) or ((g.210315.CDS.2831)) or ((g.210315.CDS.2892)) or ((g.210315.CDS.3909 or g.210315.CDS.299)) or ((g.210315.CDS.1084)) or ((g.210315.CDS.3909 or g.210315.CDS.299))

3. Hydrolysis of L-alanyl-L-glutamate, EC 3.4.11.23
   L-alanyl-L-glutamate + Water ⇌ L-alanine + L-glutamate  (cytosol)
   Genes: ((g.210315.CDS.2190)) or ((g.210315.CDS.845)) or ((g.210315.CDS.2831)) or ((g.210315.CDS.2892)) or ((g.210315.CDS.3909 or g.210315.CDS.299)) or ((g.210315.CDS.1084)) or ((g.210315.CDS.299 or g.210315.CDS.3909))

4. Hydrolysis of L-alanylglycine, EC 3.4.11.23
   L-alanylglycine + Water ⇌ L-alanine + Glycine  (cytosol)
   Genes: ((g.210315.CDS.2190)) or ((g.210315.CDS.845)) or ((g.210315.CDS.2831)) or ((g.210315.CDS.2892)) or ((g.210315.CDS.299 or g.210315.CDS.3909)) or ((g.210315.CDS.1084)) or ((g.210315.CDS.3909 or g.210315.CDS.299))

5. Hydrolysis of L-alanyl-L-histidine, EC 3.4.11.23
   L-alanyl-L-histidine + Water ⇌ L-alanine + L-histidine  (cytosol)
   Genes: ((g.210315.CDS.2190)) or ((g.210315.CDS.845)) or ((g.210315.CDS.2831)) or ((g.210315.CDS.2892)) or ((g.210315.CDS.299 or g.210315.CDS.3909)) or ((g.210315.CDS.1084)) or ((g.210315.CDS.3909 or g.210315.CDS.299))

6. Hydrolysis of L-alanyl-L-leucine, EC 3.4.11.23
   L-alanyl-L-leucine + Water ⇌ L-alanine + L-leucine  (cytosol)
   Genes: ((g.210315.CDS.2190)) or ((g.210315.CDS.845)) or ((g.210315.CDS.2831)) or ((g.210315.CDS.2892)) or ((g.210315.CDS.3909 or g.210315.CDS.299)) or ((g.210315.CDS.1084)) or ((g.210315.CDS.299 or g.210315.CDS.3909))

7. Hydrolysis of L-alanyl-L-threonine, EC 3.4.11.23
   L-alanyl-L-threonine + Water ⇌ L-alanine + L-threonine  (cytosol)
   Genes: ((g.210315.CDS.2190)) or ((g.210315.CDS.845)) or ((g.210315.CDS.2831)) or ((g.210315.CDS.2892)) or ((g.210315.CDS.3909 or g.210315.CDS.299)) or ((g.210315.CDS.1084)) or ((g.210315.CDS.3909 or g.210315.CDS.299))

8. Hydrolysis of L-methionyl-L-alanine, EC 3.4.11.23
   Water + L-methionyl-L-alanine ⇌ L-alanine + L-methionine  (cytosol)
   Genes: ((g.210315.CDS.2190)) or ((g.210315.CDS.845)) or ((g.210315.CDS.2831)) or ((g.210315.CDS.2892)) or ((g.210315.CDS.299 or g.210315.CDS.3909)) or ((g.210315.CDS.1084)) or ((g.210315.CDS.3909 or g.210315.CDS.299))

9. Hydrolysis of Glycyl-L-methionine, EC 3.4.11.23
   Glycyl-L-methionine + Water ⇌ Glycine + L-methionine  (cytosol)
   Genes: ((g.210315.CDS.2190)) or ((g.210315.CDS.845)) or ((g.210315.CDS.2831)) or ((g.210315.CDS.2892)) or ((g.210315.CDS.299 or g.210315.CDS.3909)) or ((g.210315.CDS.1084)) or ((g.210315.CDS.299 or g.210315.CDS.3909))

10. Hydrolysis of Glycyl-L-asparagine, EC 3.4.11.23
   Glycyl-L-asparagine + Water ⇌ L-asparagine + Glycine  (cytosol)
   Genes: ((g.210315.CDS.2190)) or ((g.210315.CDS.845)) or ((g.210315.CDS.2831)) or ((g.210315.CDS.2892)) or ((g.210315.CDS.3909 or g.210315.CDS.299)) or ((g.210315.CDS.1084)) or ((g.210315.CDS.3909 or g.210315.CDS.299))

11. Hydrolysis of Glycyl-L-aspartate, EC 3.4.11.23
   Glycyl-L-aspartate + Water ⇌ L-aspartate + Glycine  (cytosol)
   Genes: ((g.210315.CDS.2190)) or ((g.210315.CDS.845)) or ((g.210315.CDS.2831)) or ((g.210315.CDS.2892)) or ((g.210315.CDS.299 or g.210315.CDS.3909)) or ((g.210315.CDS.1084)) or ((g.210315.CDS.3909 or g.210315.CDS.299))

12. Hydrolysis of Glycyl-L-glutamine, EC 3.4.11.23
   Glycyl-L-glutamine + Water ⇌ L-glutamine + Glycine  (cytosol)
   Genes: ((g.210315.CDS.2190)) or ((g.210315.CDS.845)) or ((g.210315.CDS.2831)) or ((g.210315.CDS.2892)) or ((g.210315.CDS.3909 or g.210315.CDS.299)) or ((g.210315.CDS.1084)) or ((g.210315.CDS.299 or g.210315.CDS.3909))

13. Hydrolysis of Glycyl-L-glutamate, EC 3.4.11.23
   Glycyl-L-glutamate + Water ⇌ L-glutamate + Glycine  (cytosol)
   Genes: ((g.210315.CDS.2190)) or ((g.210315.CDS.845)) or ((g.210315.CDS.2831)) or ((g.210315.CDS.2892)) or ((g.210315.CDS.3909 or g.210315.CDS.299)) or ((g.210315.CDS.1084)) or ((g.210315.CDS.3909 or g.210315.CDS.299))

14. Hydrolysis of Glycylleucine, EC 3.4.11.2
   Glycylleucine + Water ⇌ Glycine + L-leucine  (cytosol)
   Genes: ((g.210315.CDS.2190)) or ((g.210315.CDS.845)) or ((g.210315.CDS.2831)) or ((g.210315.CDS.2892)) or ((g.210315.CDS.299 or g.210315.CDS.3909)) or ((g.210315.CDS.1084)) or ((g.210315.CDS.299 or g.210315.CDS.3909))

15. Hydrolysis of Glycylphenylalanine, EC 3.4.11.2
   Glycylphenylalanine + Water ⇌ Glycine + L-phenylalanine  (cytosol)
   Genes: ((g.210315.CDS.2190)) or ((g.210315.CDS.845)) or ((g.210315.CDS.2831)) or ((g.210315.CDS.2892)) or ((g.210315.CDS.299 or g.210315.CDS.3909)) or ((g.210315.CDS.1084)) or ((g.210315.CDS.299 or g.210315.CDS.3909))

16. Hydrolysis of Prolylglycine, EC 3.4.13.18
   Glycylproline + Water ⇌ Glycine + L-proline  (cytosol)
   Genes: ((g.210315.CDS.2190)) or ((g.210315.CDS.845)) or ((g.210315.CDS.2831)) or ((g.210315.CDS.2892)) or ((g.210315.CDS.299 or g.210315.CDS.3909)) or ((g.210315.CDS.1084)) or ((g.210315.CDS.3909 or g.210315.CDS.299))

17. Hydrolysis of Glycyl-L-tyrosine, EC 3.4.11.23
   Glycyl-L-tyrosine + Water ⇌ Glycine + L-tyrosine  (cytosol)
   Genes: ((g.210315.CDS.2190)) or ((g.210315.CDS.845)) or ((g.210315.CDS.2831)) or ((g.210315.CDS.2892)) or ((g.210315.CDS.299 or g.210315.CDS.3909)) or ((g.210315.CDS.1084)) or ((g.210315.CDS.299 or g.210315.CDS.3909))

18. Gly-Cys aminopeptidase
   Gly-Cys + Water → L-cysteine + Glycine  (cytosol)
   Genes: ((g.210315.CDS.2190)) or ((g.210315.CDS.845)) or ((g.210315.CDS.2831)) or ((g.210315.CDS.2892)) or ((g.210315.CDS.3909 or g.210315.CDS.299)) or ((g.210315.CDS.1084)) or ((g.210315.CDS.3909 or g.210315.CDS.299))

Subsystem: Peptide metabolism